One subsystem of AGORA2 Staphylococcus aureus M0404, a genome-scale metabolic model of Staphylococcus aureus M0404, version 2.01: 4 reactions and 4 genes.

- Adenine + 5-Phospho-alpha-D-ribose 1-diphosphate => AMP + Diphosphate in the cytosol. Adenine Phosphoribosyltransferase (EC 2.4.2.7, 2.4.2.8), encoded by B962_RS11030.
- Guanine + 5-Phospho-alpha-D-ribose 1-diphosphate => GMP + Diphosphate in the cytosol. Guanine Phosphoribosyltransferase (EC 2.4.2.22, 2.4.2.7, 2.4.2.8), encoded by B962_RS05175.
- Hypoxanthine + 5-Phospho-alpha-D-ribose 1-diphosphate => IMP + Diphosphate in the cytosol. Hypoxanthine Phosphoribosyltransferase (Hypoxanthine) (EC 2.4.2.8), encoded by B962_RS05175.
- 5-Phospho-alpha-D-ribose 1-diphosphate + uracil => Diphosphate + UMP in the cytosol. uracil phosphoribosyltransferase (EC 2.4.2.9), encoded by B962_RS08530 and (B962_RS13440 or B962_RS08530).

Subsystem: Nucleotide salvage pathway